A KEGG organism pathway
Organism: Mercurialis annua (annual mercury) (Eukaryotes > Plants > Eudicots > Spurge family)
Projected from a reference pathway through KEGG orthologs, so not all of it need apply to this organism.
Only part of this genome's gene assignments is listed here. (part 4 of 5)

## Further reactions
* Phylloquinol <=> Phylloquinone. Phylloquinone + NADH + H+ <=> Phylloquinol + NAD+ (R03816, EC 1.6.5.2). Catalysed by NAD(P)H dehydrogenase (quinone): 126657460, 126664819, 126670325, 126680426, 126686513.
* L-Valine <=> (E)-2-Methylpropanal oxime. L-Valine + 2 Oxygen + 2 [Reduced NADPH---hemoprotein reductase] <=> (E)-2-Methylpropanal oxime + 2 [Oxidized NADPH---hemoprotein reductase] + CO2 + 3 H2O (R08663, EC 1.14.14.38). Catalysed by valine N-monooxygenase: 126653752, 126653753, 126687469.
* L-Valine <=> N-Hydroxy-L-valine. L-Valine + Oxygen + [Reduced NADPH---hemoprotein reductase] <=> N-Hydroxy-L-valine + [Oxidized NADPH---hemoprotein reductase] + H2O (R10031, EC 1.14.14.38). Catalysed by valine N-monooxygenase: 126653752, 126653753, 126687469.
* N-Hydroxy-L-valine <=> N,N-Dihydroxy-L-valine. N-Hydroxy-L-valine + Oxygen + [Reduced NADPH---hemoprotein reductase] <=> N,N-Dihydroxy-L-valine + [Oxidized NADPH---hemoprotein reductase] + H2O (R10032, EC 1.14.14.38). Catalysed by valine N-monooxygenase: 126653752, 126653753, 126687469.
* N,N-Dihydroxy-L-valine <=> (E)-2-Methylpropanal oxime. N,N-Dihydroxy-L-valine <=> (E)-2-Methylpropanal oxime + CO2 + H2O (R10033, EC 1.14.14.38). Catalysed by valine N-monooxygenase: 126653752, 126653753, 126687469.
* L-Isoleucine <=> N-Hydroxy-L-isoleucine. L-Isoleucine + Oxygen + [Reduced NADPH---hemoprotein reductase] <=> N-Hydroxy-L-isoleucine + [Oxidized NADPH---hemoprotein reductase] + H2O (R10027, EC 1.14.14.38). Catalysed by valine N-monooxygenase: 126653752, 126653753, 126687469.
* N-Hydroxy-L-isoleucine <=> N,N-Dihydroxy-L-isoleucine. N-Hydroxy-L-isoleucine + Oxygen + [Reduced NADPH---hemoprotein reductase] <=> N,N-Dihydroxy-L-isoleucine + [Oxidized NADPH---hemoprotein reductase] + H2O (R10028, EC 1.14.14.38). Catalysed by valine N-monooxygenase: 126653752, 126653753, 126687469.
* N,N-Dihydroxy-L-isoleucine <=> (E)-2-Methylbutanal oxime. N,N-Dihydroxy-L-isoleucine <=> (E)-2-Methylbutanal oxime + CO2 + H2O (R10029, EC 1.14.14.38). Catalysed by valine N-monooxygenase: 126653752, 126653753, 126687469.
* L-Glutamate <=> 2-Oxoglutarate. 2 L-Glutamate + NAD+ <=> L-Glutamine + 2-Oxoglutarate + NADH + H+ (R00093, EC 1.4.1.14). Catalysed by glutamate synthase (NADH): 126671937.
* 2-Oxoglutarate <=> Succinyl-CoA. 2-Oxoglutarate + CoA + NAD+ <=> Succinyl-CoA + CO2 + NADH + H+ (R08549, EC 1.2.1.105). Catalysed by 2-oxoglutarate dehydrogenase E1 component: 126659602, 126659753; dihydrolipoyl dehydrogenase: 126667508, 126668958; 2-oxoglutarate dehydrogenase E2 component (dihydrolipoamide succinyltransferase): 126669150.
* L-Glutamate <=> L-Glutamyl 5-phosphate. ATP + L-Glutamate <=> ADP + L-Glutamyl 5-phosphate (R00239, EC 2.7.2.11). Catalysed by delta-1-pyrroline-5-carboxylate synthetase: 126660416.
* L-Glutamate <=> N-Acetyl-L-glutamate. Acetyl-CoA + L-Glutamate <=> CoA + N-Acetyl-L-glutamate (R00259, EC 2.3.1.1). Catalysed by glutamate N-acetyltransferase / amino-acid N-acetyltransferase: 126665962; amino-acid N-acetyltransferase: 126656359.
* N-Acetyl-L-glutamate <=> N-Acetyl-L-glutamate 5-phosphate. ATP + N-Acetyl-L-glutamate <=> ADP + N-Acetyl-L-glutamate 5-phosphate (R02649, EC 2.7.2.8). Catalysed by acetylglutamate kinase: 126662267.
* Uroporphyrinogen I <=> Coproporphyrinogen I. Uroporphyrinogen I <=> Coproporphyrinogen I + 4 CO2 (R04972, EC 4.1.1.37). Catalysed by uroporphyrinogen decarboxylase: 126660979, 126669811.
* Coproporphyrinogen III <=> Coproporphyrin III. Coproporphyrinogen III + 3 Oxygen <=> Coproporphyrin III + 3 Hydrogen peroxide (R04178, EC 1.3.3.15). Catalysed by protoporphyrinogen/coproporphyrinogen III oxidase: 126682526, 126687445.
* Protoporphyrin <=> Magnesium protoporphyrin. ATP + Protoporphyrin + Magnesium cation + H2O <=> ADP + Orthophosphate + Magnesium protoporphyrin + 2 H+ (R03877, EC 6.6.1.1). Catalysed by magnesium chelatase subunit H: 126677080; magnesium chelatase subunit D: 126673332; magnesium chelatase subunit I: 126671714.
* Magnesium protoporphyrin <=> Magnesium protoporphyrin monomethyl ester. S-Adenosyl-L-methionine + Magnesium protoporphyrin <=> S-Adenosyl-L-homocysteine + Magnesium protoporphyrin monomethyl ester (R04237, EC 2.1.1.11). Catalysed by magnesium-protoporphyrin O-methyltransferase: 126671916.
* Magnesium protoporphyrin monomethyl ester <=> 13(1)-Hydroxy-magnesium-protoporphyrin IX 13-monomethyl ester. Magnesium protoporphyrin monomethyl ester + NADPH + H+ + Oxygen <=> 13(1)-Hydroxy-magnesium-protoporphyrin IX 13-monomethyl ester + NADP+ + H2O (R06265, EC 1.14.13.81). Catalysed by magnesium-protoporphyrin IX monomethyl ester (oxidative) cyclase: 126680394.
* 13(1)-Hydroxy-magnesium-protoporphyrin IX 13-monomethyl ester <=> 13(1)-Oxo-magnesium-protoporphyrin IX 13-monomethyl ester. 13(1)-Hydroxy-magnesium-protoporphyrin IX 13-monomethyl ester + NADPH + H+ + Oxygen <=> 13(1)-Oxo-magnesium-protoporphyrin IX 13-monomethyl ester + NADP+ + 2 H2O (R06266, EC 1.14.13.81). Catalysed by magnesium-protoporphyrin IX monomethyl ester (oxidative) cyclase: 126680394.
* 13(1)-Oxo-magnesium-protoporphyrin IX 13-monomethyl ester <=> Divinylprotochlorophyllide. 13(1)-Oxo-magnesium-protoporphyrin IX 13-monomethyl ester + NADPH + H+ + Oxygen <=> Divinylprotochlorophyllide + NADP+ + 2 H2O (R06267, EC 1.14.13.81). Catalysed by magnesium-protoporphyrin IX monomethyl ester (oxidative) cyclase: 126680394.
* Heme <=> Heme O. Heme + H2O + trans,trans-Farnesyl diphosphate <=> Heme O + Diphosphate (R07411, EC 2.5.1.141). Catalysed by heme o synthase: 126671780.
* Heme O <=> Heme A. Heme O + H2O + 2 Acceptor <=> Heme A + 2 Reduced acceptor (R07412, EC 1.17.99.9). Catalysed by heme a synthase: 126654166.
* Heme <=> Biliverdin. Heme + 6 Reduced ferredoxin + 3 Oxygen + 6 H+ <=> Biliverdin + Fe2+ + CO + 6 Oxidized ferredoxin + 3 H2O (R11579, EC 1.14.15.20). Catalysed by heme oxygenase (biliverdin-producing, ferredoxin): 126666175.
* 3-Phospho-D-glycerate <=> 3-Phospho-D-glyceroyl phosphate. ATP + 3-Phospho-D-glycerate <=> ADP + 3-Phospho-D-glyceroyl phosphate (R01512, EC 2.7.2.3). Catalysed by phosphoglycerate kinase: 126671620, 126672081, 126676991.
* 3-Phospho-D-glycerate <=> 3-Phosphonooxypyruvate. 3-Phospho-D-glycerate + NAD+ <=> 3-Phosphonooxypyruvate + NADH + H+ (R01513, EC 1.1.1.95). Catalysed by D-3-phosphoglycerate dehydrogenase / 2-oxoglutarate reductase: 126660425, 126664853.
* L-Serine <=> Pyruvate. L-Serine <=> Pyruvate + Ammonia (R00220, EC 4.3.1.19). Catalysed by threonine dehydratase: 126678035.
* L-Serine <=> O-Phospho-L-serine. O-Phospho-L-serine + H2O <=> L-Serine + Orthophosphate (R00582, EC 3.1.3.3). Catalysed by phosphoserine phosphatase: 126673251.
* O-Phospho-L-serine <=> 3-Phosphonooxypyruvate. O-Phospho-L-serine + 2-Oxoglutarate <=> 3-Phosphonooxypyruvate + L-Glutamate (R04173, EC 2.6.1.52). Catalysed by phosphoserine aminotransferase: 126676952.
* L-Cystathionine <=> L-Homocysteine. L-Cystathionine + H2O <=> L-Homocysteine + Ammonia + Pyruvate (R01286, EC 4.4.1.13). Catalysed by cysteine-S-conjugate beta-lyase: 126678187.
* 2-(2'-Methylthio)ethylmalic acid <=> 3-(2'-Methylthio)ethylmalic acid (R08620, EC 4.2.1.170). Catalysed by 3-isopropylmalate/(R)-2-methylmalate dehydratase large subunit: 126668050, 126676164.
* 2-Oxo-5-methylthiopentanoic acid <=> Homomethionine. 2-Oxo-5-methylthiopentanoic acid + L-Amino acid <=> Homomethionine + 2-Oxo acid (R08622, EC 2.6.1.-). Catalysed by branched-chain amino acid aminotransferase: 126656645, 126660204, 126662981, 126667158, 126669922, 130014454.
* 4-Methylthiobutylthiohydroximate <=> 3-Methylthiopropyl-desulfoglucosinolate. 4-Methylthiobutylthiohydroximate + UDP-glucose <=> 3-Methylthiopropyl-desulfoglucosinolate + UDP (R08668, EC 2.4.1.195). Catalysed by N-hydroxythioamide S-beta-glucosyltransferase: 126686204.
* 3-Methylthiopropyl-desulfoglucosinolate <=> Glucoiberverin. 3-Methylthiopropyl-desulfoglucosinolate + 3'-Phosphoadenylyl sulfate <=> Glucoiberverin + Adenosine 3',5'-bisphosphate (R08669, EC 2.8.2.-). Catalysed by aliphatic desulfoglucosinolate sulfotransferase: 126681667.
* L-Homocysteine <=> L-Methionine. 5-Methyltetrahydropteroyltri-L-glutamate + L-Homocysteine <=> Tetrahydropteroyltri-L-glutamate + L-Methionine (R04405, EC 2.1.1.14). Catalysed by 5-methyltetrahydropteroyltriglutamate--homocysteine methyltransferase: 126665672, 126673574.
* L-Homocysteine <=> L-Methionine. S-Methyl-L-methionine + L-Homocysteine <=> 2 L-Methionine (R11063, EC 2.1.1.10). Catalysed by homocysteine S-methyltransferase: 126670090, 126671056, 126688035.
* 2-Phospho-D-glycerate <=> Phosphoenolpyruvate. 2-Phospho-D-glycerate <=> Phosphoenolpyruvate + H2O (R00658, EC 4.2.1.11). Catalysed by enolase 1/2/3: 126653425, 126675474, 126677490, 126686443.
* 2-Phospho-D-glycerate <=> 3-Phospho-D-glycerate (R01518, EC 5.4.2.11, 5.4.2.12). Catalysed by 2,3-bisphosphoglycerate-dependent phosphoglycerate mutase: 126654817, 126664369; 2,3-bisphosphoglycerate-independent phosphoglycerate mutase: 126657742; 2,3-bisphosphoglycerate-dependent phosphoglycerate mutase: 126655698, 126682993.
* Ammonia <=> L-Glutamine. L-Glutamine + H2O <=> L-Glutamate + Ammonia (R00256, EC 6.3.5.5). Catalysed by carbamoyl-phosphate synthase large subunit: 126684019; carbamoyl-phosphate synthase small subunit: 126664848.
* L-Proline <=> (S)-1-Pyrroline-5-carboxylate. L-Proline + NAD+ <=> (S)-1-Pyrroline-5-carboxylate + NADH + H+ (R01248, EC 1.5.1.2). Catalysed by pyrroline-5-carboxylate reductase: 126677890.
* L-Proline <=> (S)-1-Pyrroline-5-carboxylate. L-Proline + NADP+ <=> (S)-1-Pyrroline-5-carboxylate + NADPH + H+ (R01251, EC 1.5.1.2). Catalysed by pyrroline-5-carboxylate reductase: 126677890.
* L-Proline <=> (S)-1-Pyrroline-5-carboxylate. L-Proline + Quinone <=> (S)-1-Pyrroline-5-carboxylate + Hydroquinone (R01253, EC 1.5.5.2). Catalysed by proline dehydrogenase: 126676279.
* ATP + Glycerol <=> ADP + sn-Glycerol 3-phosphate (R00847, EC 2.7.1.30). Catalysed by glycerol kinase: 126683232.
* Links sn-Glycerol 3-phosphate and Glycerol. sn-Glycerol 3-phosphate + H2O <=> Glycerol + Orthophosphate (R00841, EC 3.1.3.21). Catalysed by (DL)-glycerol-3-phosphatase: 126670581.
* ADP <=> ATP. ATP + H2O <=> ADP + Orthophosphate (R00086, EC 3.6.1.15, 3.6.1.5). Catalysed by apyrase: 126672829, 126686919; nucleoside-triphosphatase: 126677433; apyrase: 126671819.
* Links 1-Acylglycerol and Glycerol. 1-Acylglycerol + H2O <=> Glycerol + Fatty acid (R01351, EC 3.1.1.23). Catalysed by acylglycerol lipase: 126669097, 126673084, 126674386, 126679198.
* Links D-Glyceraldehyde and D-Glycerate. D-Glyceraldehyde + NAD+ + H2O <=> D-Glycerate + NADH + H+ (R01752, EC 1.2.1.3). Catalysed by aldehyde dehydrogenase (NAD+): 126655868, 126657061, 126668842, 126672105, 126673709, 126676884, 130014452; aldehyde dehydrogenase family 7 member A1: 126682159.
* Links Triacylglycerol and 1,2-Diacyl-sn-glycerol. Triacylglycerol + H2O <=> 1,2-Diacyl-sn-glycerol + Fatty acid (R02250, EC 3.1.1.3). Catalysed by TAG lipase / steryl ester hydrolase / phospholipase A2 / LPA acyltransferase: 126677477.
* 1,2-Diacyl-sn-glycerol <=> Phosphatidate. Phosphatidate + H2O <=> 1,2-Diacyl-sn-glycerol + Orthophosphate (R02239, EC 3.1.3.4). Catalysed by phosphatidate phosphatase LPIN: 126664600, 126664601; diacylglycerol diphosphate phosphatase / phosphatidate phosphatase: 126671282, 126673648, 126678028.
* Phosphatidylserine <=> Phosphatidylethanolamine. Phosphatidylserine <=> Phosphatidylethanolamine + CO2 (R02055, EC 4.1.1.65). Catalysed by phosphatidylserine decarboxylase: 126660578, 126679460.
* Phosphatidylethanolamine <=> Phosphatidate. Phosphatidylethanolamine + H2O <=> Ethanolamine + Phosphatidate (R02051, EC 3.1.4.4). Catalysed by phospholipase D1/2: 126653583, 126659642, 126668713, 126668922, 126670333, 126673489, 126678768, 126678769, 126679027, 126681029, 126686050, 126686559; phospholipase D3/4: 126667634.
* Phosphatidate <=> CDP-diacylglycerol. CTP + Phosphatidate <=> Diphosphate + CDP-diacylglycerol (R01799, EC 2.7.7.41). Catalysed by phosphatidate cytidylyltransferase: 126653672, 126670244, 126687860.
* Phosphatidylcholine <=> Phosphatidate. Phosphatidylcholine + H2O <=> Phosphatidate + Choline (R01310, EC 3.1.4.4). Catalysed by phospholipase D1/2: 126653583, 126659642, 126668713, 126668922, 126670333, 126673489, 126678768, 126678769, 126679027, 126681029, 126686050, 126686559; phospholipase D3/4: 126667634.
* Phosphatidate <=> 1-Acyl-sn-glycerol 3-phosphate. Phosphatidate + CoA <=> 1-Acyl-sn-glycerol 3-phosphate + Acyl-CoA (R02241, EC 2.3.1.51). Catalysed by 1-acyl-sn-glycerol-3-phosphate acyltransferase: 126665937; lysocardiolipin and lysophospholipid acyltransferase: 126664807, 126683324; lysophospholipid acyltransferase: 126678751; lysophosphatidic acid acyltransferase / lysophosphatidylinositol acyltransferase: 126670998, 126677548; TAG lipase / steryl ester hydrolase / phospholipase A2 / LPA acyltransferase: 126677477.
* Phosphatidylcholine <=> 1,2-Diacyl-sn-glycerol. Phosphatidylcholine + H2O <=> 1,2-Diacyl-sn-glycerol + Choline phosphate (R01312, EC 3.1.4.3). Catalysed by phospholipase C: 126654093, 126671544, 126671750, 126687365.
* 1,2-Diacyl-sn-glycerol <=> Phosphatidate. ATP + 1,2-Diacyl-sn-glycerol <=> ADP + Phosphatidate (R02240, EC 2.7.1.107). Catalysed by diacylglycerol kinase (ATP): 126655401, 126669062, 126670083, 126673134.
* Links 1,2-Diacyl-sn-glycerol and Triacylglycerol. Phospholipid + 1,2-Diacyl-sn-glycerol <=> Lysophospholipid + Triacylglycerol (R05333, EC 2.3.1.158). Catalysed by phospholipid:diacylglycerol acyltransferase: 126669265, 126681645.
* Links Triacylglycerol and 1,2-Diacyl-sn-glycerol. Triacylglycerol + CoA <=> 1,2-Diacyl-sn-glycerol + Acyl-CoA (R02251, EC 2.3.1.20). Catalysed by diacylglycerol O-acyltransferase 1: 126667662; diacylglycerol O-acyltransferase 2, plant: 126678176, 126683300; diacylglycerol O-acyltransferase 3, plant: 126670241; diacylglycerol/phytol O-acyltransferase: 126670985, 126671872, 126681340, 130014489, 130014490, 130014619.
* Links 1,2-Diacyl-sn-glycerol and Sulfoquinovosyldiacylglycerol. UDP-6-sulfoquinovose + 1,2-Diacyl-sn-glycerol <=> Sulfoquinovosyldiacylglycerol + UDP (R06867). Catalysed by sulfoquinovosyltransferase: 126663425.
* Phosphatidylcholine <=> (9Z,12Z,15Z)-Octadecatrienoic acid. Phosphatidylcholine + H2O <=> 1-Acyl-sn-glycero-3-phosphocholine + (9Z,12Z,15Z)-Octadecatrienoic acid (R07859, EC 3.1.1.4). Catalysed by secretory phospholipase A2: 126682716; TAG lipase / steryl ester hydrolase / phospholipase A2 / LPA acyltransferase: 126677477.
* Phosphatidylcholine <=> (9Z,12Z,15Z)-Octadecatrienoic acid. Phosphatidylcholine + H2O <=> 2-Acyl-sn-glycero-3-phosphocholine + (9Z,12Z,15Z)-Octadecatrienoic acid (R07860, EC 3.1.1.32). Catalysed by phospholipase A1: 126687972, 126688343; phospholipase A1: 126657320, 126682221.
* Phosphatidylethanolamine <=> 1,2-Diacyl-sn-glycerol. Phosphatidylethanolamine + H2O <=> 1,2-Diacyl-sn-glycerol + Ethanolamine phosphate (R02052, EC 3.1.4.3). Catalysed by phospholipase C: 126654093, 126671544, 126671750, 126687365.
* Phosphatidyl-N-methylethanolamine <=> Phosphatidyl-N-dimethylethanolamine. S-Adenosyl-L-methionine + Phosphatidyl-N-methylethanolamine <=> S-Adenosyl-L-homocysteine + Phosphatidyl-N-dimethylethanolamine (R03424, EC 2.1.1.71). Catalysed by phosphatidyl-N-methylethanolamine N-methyltransferase: 126681071.
* Phosphatidyl-N-dimethylethanolamine <=> Phosphatidylcholine. S-Adenosyl-L-methionine + Phosphatidyl-N-dimethylethanolamine <=> S-Adenosyl-L-homocysteine + Phosphatidylcholine (R01320, EC 2.1.1.71). Catalysed by phosphatidyl-N-methylethanolamine N-methyltransferase: 126681071.
* Phosphatidylethanolamine <=> 1,2-Diacyl-sn-glycerol. CDP-ethanolamine + 1,2-Diacyl-sn-glycerol <=> CMP + Phosphatidylethanolamine (R02057, EC 2.7.8.1). Catalysed by ethanolaminephosphotransferase: 126673770.
* Phosphatidylserine <=> Phosphatidylethanolamine. Phosphatidylethanolamine + L-Serine <=> Phosphatidylserine + Ethanolamine (R07376, EC 2.7.8.29). Catalysed by phosphatidylserine synthase 2: 126675327.
* ADP <=> ATP. ATP + NDP <=> ADP + Nucleoside triphosphate (R00331, EC 2.7.4.6). Catalysed by nucleoside-diphosphate kinase: 126674830, 126678705, 126686500.
* L-Ornithine <=> L-Glutamate 5-semialdehyde. L-Ornithine + 2-Oxoglutarate <=> L-Glutamate 5-semialdehyde + L-Glutamate (R00667, EC 2.6.1.13). Catalysed by ornithine--oxo-acid transaminase: 126683326.
* L-Glutamate 5-semialdehyde <=> L-Glutamyl 5-phosphate. L-Glutamate 5-semialdehyde + Orthophosphate + NADP+ <=> L-Glutamyl 5-phosphate + NADPH + H+ (R03313, EC 1.2.1.41). Catalysed by delta-1-pyrroline-5-carboxylate synthetase: 126660416.
* N-Acetyl-L-glutamate 5-semialdehyde <=> N-Acetyl-L-glutamate 5-phosphate. N-Acetyl-L-glutamate 5-semialdehyde + Orthophosphate + NADP+ <=> N-Acetyl-L-glutamate 5-phosphate + NADPH + H+ (R03443, EC 1.2.1.38). Catalysed by N-acetyl-gamma-glutamyl-phosphate reductase: 126683442.
* L-Ornithine <=> Putrescine. L-Ornithine <=> Putrescine + CO2 (R00670, EC 4.1.1.17). Catalysed by ornithine decarboxylase: 126655770, 126655771, 126659513, 126659856, 126679507, 126682431, 130014874.
* N-Methylputrescine <=> 1-Methylpyrrolinium. N-Methylputrescine + Oxygen + H+ <=> 1-Methylpyrrolinium + Hydrogen peroxide + Ammonia (R04027, EC 1.4.3.21). Catalysed by primary-amine oxidase: 126655743, 126667470, 126669208, 126669209, 126669453, 126670270, 126670271, 126673365, 126677256, 126679203.
* S-Adenosylmethioninamine + Putrescine <=> Spermidine. S-Adenosylmethioninamine + Putrescine <=> 5'-Methylthioadenosine + Spermidine (R01920, EC 2.5.1.16). Catalysed by spermidine synthase: 126656558, 126671953.
* sn-Glycerol 3-phosphate <=> Glycerone phosphate. sn-Glycerol 3-phosphate + NAD+ <=> Glycerone phosphate + NADH + H+ (R00842, EC 1.1.1.8). Catalysed by glycerol-3-phosphate dehydrogenase (NAD+): 126659641, 126679221, 126681199, 126681247.
* sn-Glycerol 3-phosphate <=> Glycerone phosphate. sn-Glycerol 3-phosphate + FAD <=> Glycerone phosphate + FADH2 (R00848, EC 1.1.5.3). Catalysed by glycerol-3-phosphate dehydrogenase: 126661059.
* sn-Glycerol 3-phosphate <=> 1-Acyl-sn-glycerol 3-phosphate. sn-Glycerol 3-phosphate + Acyl-CoA <=> 1-Acyl-sn-glycerol 3-phosphate + CoA (R00851, EC 2.3.1.15). Catalysed by glycerol-3-phosphate O-acyltransferase 3/4: 126656322; glycerol-3-phosphate acyltransferase: 126653963, 126659721, 126664762, 126679315, 126687177.
* sn-Glycerol 3-phosphate <=> 2-Acyl-sn-glycerol 3-phosphate. sn-Glycerol 3-phosphate + Acyl-CoA <=> 2-Acyl-sn-glycerol 3-phosphate + CoA (R06872, EC 2.3.1.198). Catalysed by glycerol-3-phosphate acyltransferase: 126653963, 126659721, 126664762, 126679315, 126687177.
* D-Ribulose 5-phosphate <=> D-Xylulose 5-phosphate (R01529, EC 5.1.3.1). Catalysed by ribulose-phosphate 3-epimerase: 126674380, 126679999.
* 4-Hydroxy-3-polyprenylbenzoate <=> 3,4-Dihydroxy-5-polyprenylbenzoate. 4-Hydroxy-3-polyprenylbenzoate + 2 Reduced [2Fe-2S] ferredoxin + Oxygen + 2 H+ <=> 3,4-Dihydroxy-5-polyprenylbenzoate + 2 Oxidized [2Fe-2S] ferredoxin + H2O (R08770, EC 1.14.15.45). Catalysed by 4-hydroxy-3-polyprenylbenzoate 5-hydroxylase / 2-methoxy-6-polyprenylphenol 4-hydroxylase: 126669154.
* 3,4-Dihydroxy-5-polyprenylbenzoate <=> 3-Methoxy-4-hydroxy-5-polyprenylbenzoate. 3,4-Dihydroxy-5-polyprenylbenzoate + S-Adenosyl-L-methionine <=> 3-Methoxy-4-hydroxy-5-polyprenylbenzoate + S-Adenosyl-L-homocysteine (R08771, EC 2.1.1.114). Catalysed by polyprenyldihydroxybenzoate methyltransferase / 3-demethylubiquinol 3-O-methyltransferase: 126675346.
* 3-Methoxy-4-hydroxy-5-polyprenylbenzoate <=> 2-Polyprenyl-6-methoxyphenol. 3-Methoxy-4-hydroxy-5-polyprenylbenzoate <=> 2-Polyprenyl-6-methoxyphenol + CO2 (R08772, EC 4.1.1.130). Catalysed by 4-hydroxy-3-methoxy-5-polyprenylbenzoate decarboxylase: 126687307, 126688356.
* 2-Polyprenyl-6-methoxyphenol <=> 2-Polyprenyl-6-methoxy-1,4-benzoquinone. 2-Polyprenyl-6-methoxyphenol + Oxygen <=> 2-Polyprenyl-6-methoxy-1,4-benzoquinone + H2O (R08773, EC 1.14.13.-). Catalysed by 4-hydroxy-3-polyprenylbenzoate 5-hydroxylase / 2-methoxy-6-polyprenylphenol 4-hydroxylase: 126669154.
* 2-Polyprenyl-6-methoxy-1,4-benzoquinone <=> 2-Polyprenyl-3-methyl-6-methoxy-1,4-benzoquinone. 2-Polyprenyl-6-methoxy-1,4-benzoquinone + S-Adenosyl-L-methionine <=> 2-Polyprenyl-3-methyl-6-methoxy-1,4-benzoquinone + S-Adenosyl-L-homocysteine (R08774). Catalysed by 2-methoxy-6-polyprenyl-1,4-benzoquinol methylase: 126670191.
* 2-Polyprenyl-3-methyl-5-hydroxy-6-methoxy-1,4-benzoquinone <=> Ubiquinone. 2-Polyprenyl-3-methyl-5-hydroxy-6-methoxy-1,4-benzoquinone + S-Adenosyl-L-methionine <=> Ubiquinone + S-Adenosyl-L-homocysteine (R08781, EC 2.1.1.64). Catalysed by polyprenyldihydroxybenzoate methyltransferase / 3-demethylubiquinol 3-O-methyltransferase: 126675346.
* Indolylmethylthiohydroximate <=> Indolylmethyl-desulfoglucosinolate. Indolylmethylthiohydroximate + UDP-glucose <=> Indolylmethyl-desulfoglucosinolate + UDP (R08164, EC 2.4.1.195). Catalysed by N-hydroxythioamide S-beta-glucosyltransferase: 126686204.
* (R)-Reticuline <=> Laudanine. (R)-Reticuline + S-Adenosyl-L-methionine <=> Laudanine + S-Adenosyl-L-homocysteine (R08788, EC 2.1.1.291). Catalysed by (R,S)-reticuline 7-O-methyltransferase: 126683461, 126683462, 126683463.
* D-Fructose 6-phosphate <=> D-Fructose 1,6-bisphosphate. ATP + D-Fructose 6-phosphate <=> ADP + D-Fructose 1,6-bisphosphate (R00756, EC 2.7.1.11). Catalysed by 6-phosphofructokinase 1: 126657755, 126665606, 126667905, 126674321, 126678180.
* D-Fructose 1,6-bisphosphate <=> Glycerone phosphate + D-Glyceraldehyde 3-phosphate (R01068, EC 4.1.2.13). Catalysed by fructose-bisphosphate aldolase, class I: 126676210, 126677347, 126679935, 126683199, 126687229.
* D-Glyceraldehyde 3-phosphate <=> Glycerone phosphate (R01015, EC 5.3.1.1). Catalysed by triosephosphate isomerase (TIM): 126653506, 126682331.
* D-Glyceraldehyde 3-phosphate <=> 3-Phospho-D-glyceroyl phosphate. D-Glyceraldehyde 3-phosphate + Orthophosphate + NAD+ <=> 3-Phospho-D-glyceroyl phosphate + NADH + H+ (R01061, EC 1.2.1.12). Catalysed by glyceraldehyde 3-phosphate dehydrogenase (phosphorylating): 126656556, 126671986, 126673635, 126682188.
* D-Glyceraldehyde 3-phosphate + D-Fructose 6-phosphate <=> D-Erythrose 4-phosphate + D-Xylulose 5-phosphate. D-Fructose 6-phosphate + D-Glyceraldehyde 3-phosphate <=> D-Erythrose 4-phosphate + D-Xylulose 5-phosphate (R01067, EC 2.2.1.1). Catalysed by transketolase: 126659984, 126686561.
* D-Glyceraldehyde 3-phosphate + Sedoheptulose 7-phosphate <=> D-Xylulose 5-phosphate + D-Ribose 5-phosphate. Sedoheptulose 7-phosphate + D-Glyceraldehyde 3-phosphate <=> D-Ribose 5-phosphate + D-Xylulose 5-phosphate (R01641, EC 2.2.1.1). Catalysed by transketolase: 126659984, 126686561.
* D-Ribose 5-phosphate <=> 5-Phospho-alpha-D-ribose 1-diphosphate. ATP + D-Ribose 5-phosphate <=> AMP + 5-Phospho-alpha-D-ribose 1-diphosphate (R01049, EC 2.7.6.1). Catalysed by ribose-phosphate pyrophosphokinase: 126683136, 126686112.
* D-Ribose 5-phosphate <=> D-Ribulose 5-phosphate (R01056, EC 5.3.1.6). Catalysed by ribose 5-phosphate isomerase A: 126673432, 126674031, 126675218, 126686897.
* D-Glyceraldehyde 3-phosphate + Sedoheptulose 7-phosphate <=> D-Erythrose 4-phosphate + D-Fructose 6-phosphate. Sedoheptulose 7-phosphate + D-Glyceraldehyde 3-phosphate <=> D-Erythrose 4-phosphate + D-Fructose 6-phosphate (R08575, EC 2.2.1.2). Catalysed by transaldolase: 126673747, 126678456.
* D-Fructose 6-phosphate <=> D-Fructose 1,6-bisphosphate. D-Fructose 1,6-bisphosphate + H2O <=> D-Fructose 6-phosphate + Orthophosphate (R00762, EC 3.1.3.11). Catalysed by fructose-1,6-bisphosphatase I: 126660641, 126665716, 126686412.
* D-Fructose 6-phosphate <=> D-Fructose 1,6-bisphosphate. Diphosphate + D-Fructose 6-phosphate <=> Orthophosphate + D-Fructose 1,6-bisphosphate (R00764, EC 2.7.1.90). Catalysed by diphosphate-dependent phosphofructokinase: 126655944, 126684153.
* 2-Oxoadipate <=> Glutaryl-CoA. 2-Oxoadipate + CoA + NAD+ <=> Glutaryl-CoA + CO2 + NADH + H+ (R01933, EC 1.2.1.-). Catalysed by dihydrolipoyl dehydrogenase: 126667508, 126668958; 2-oxoglutarate dehydrogenase E2 component (dihydrolipoamide succinyltransferase): 126669150.
* L-2-Aminoadipate 6-semialdehyde <=> N6-(L-1,3-Dicarboxypropyl)-L-lysine. N6-(L-1,3-Dicarboxypropyl)-L-lysine + NAD+ + H2O <=> L-Glutamate + L-2-Aminoadipate 6-semialdehyde + NADH + H+ (R02313, EC 1.5.1.9). Catalysed by alpha-aminoadipic semialdehyde synthase: 126668988.
* N6-(L-1,3-Dicarboxypropyl)-L-lysine <=> L-Lysine. N6-(L-1,3-Dicarboxypropyl)-L-lysine + NADP+ + H2O <=> L-Lysine + 2-Oxoglutarate + NADPH + H+ (R00716, EC 1.5.1.8). Catalysed by alpha-aminoadipic semialdehyde synthase: 126668988.
* L-2-Aminoadipate <=> L-2-Aminoadipate 6-semialdehyde. L-2-Aminoadipate 6-semialdehyde + NAD+ + H2O <=> L-2-Aminoadipate + NADH + H+ (R03102, EC 1.2.1.31). Catalysed by aldehyde dehydrogenase family 7 member A1: 126682159.
* L-2-Aminoadipate <=> L-2-Aminoadipate 6-semialdehyde. L-2-Aminoadipate 6-semialdehyde + NADP+ + H2O <=> L-2-Aminoadipate + NADPH + H+ (R03103, EC 1.2.1.31). Catalysed by aldehyde dehydrogenase family 7 member A1: 126682159.
* Indole <=> L-Tryptophan. L-Serine + Indole <=> L-Tryptophan + H2O (R00674, EC 4.2.1.20). Catalysed by tryptophan synthase alpha chain: 126653808; tryptophan synthase beta chain: 126666202, 126669695; tryptophan synthase beta chain: 126676277, 126679343.
* S-Adenosyl-L-methionine <=> S-Adenosylmethioninamine. S-Adenosyl-L-methionine + H+ <=> S-Adenosylmethioninamine + CO2 (R00178, EC 4.1.1.50). Catalysed by S-adenosylmethionine decarboxylase: 126668095, 126671486, 126677360.
* Gibberellin A9 <=> Gibberellin A51. Gibberellin A9 + 2-Oxoglutarate + Oxygen <=> Gibberellin A51 + Succinate + CO2 (R06337, EC 1.14.11.13). Catalysed by gibberellin 2beta-dioxygenase: 126660610, 126666315, 126666993, 126667594, 126669652, 126679832, 126686037.
* Gibberellin A51 <=> Gibberellin A51-catabolite (R06343, EC 1.14.11.13). Catalysed by gibberellin 2beta-dioxygenase: 126660610, 126666315, 126666993, 126667594, 126669652, 126679832, 126686037.
* L-Arginine <=> Urea + L-Ornithine. L-Arginine + H2O <=> L-Ornithine + Urea (R00551, EC 3.5.3.1). Catalysed by arginase: 126660386, 126660387.
* L-Arginine <=> Agmatine. L-Arginine <=> Agmatine + CO2 (R00566, EC 4.1.1.19). Catalysed by arginine decarboxylase: 126681083.
* Agmatine <=> N-Carbamoylputrescine. Agmatine + H2O <=> N-Carbamoylputrescine + Ammonia (R01416, EC 3.5.3.12). Catalysed by agmatine deiminase: 126654016.
* Isocitrate <=> 2-Oxoglutarate. Isocitrate + NAD+ <=> 2-Oxoglutarate + CO2 + NADH + H+ (R00709, EC 1.1.1.41). Catalysed by isocitrate dehydrogenase (NAD+): 126680112, 126682439.
* Isocitrate <=> Oxalosuccinate. Isocitrate + NADP+ <=> Oxalosuccinate + NADPH + H+ (R01899, EC 1.1.1.42). Catalysed by isocitrate dehydrogenase: 126674334, 126676650, 126681294.
* Oxalosuccinate <=> 2-Oxoglutarate. Oxalosuccinate <=> 2-Oxoglutarate + CO2 (R00268, EC 1.1.1.42). Catalysed by isocitrate dehydrogenase: 126674334, 126676650, 126681294.
* (S)-Malate <=> Fumarate. (S)-Malate <=> Fumarate + H2O (R01082, EC 4.2.1.2). Catalysed by fumarate hydratase, class II: 126687218.
* D-Glucose 1-phosphate <=> ADP-glucose. ADP-glucose + H2O <=> AMP + D-Glucose 1-phosphate (R00951, EC 3.6.1.21). Catalysed by ADP-sugar diphosphatase: 126677116.
* D-Glucose 1-phosphate <=> alpha-D-Glucose 6-phosphate (R00959, EC 5.4.2.2). Catalysed by phosphoglucomutase: 126673167, 126682120.
* alpha-D-Glucose 6-phosphate <=> beta-D-Glucose 6-phosphate (R02739, EC 5.1.3.15, 5.3.1.9). Catalysed by glucose-6-phosphate 1-epimerase: 126653537, 126674723, 126677359, 126677374, 126680339; glucose-6-phosphate isomerase: 126660945, 126668824.
* beta-D-Glucose 6-phosphate <=> D-Glucono-1,5-lactone 6-phosphate. beta-D-Glucose 6-phosphate + NADP+ <=> D-Glucono-1,5-lactone 6-phosphate + NADPH + H+ (R02736, EC 1.1.1.363, 1.1.1.49). Catalysed by glucose-6-phosphate 1-dehydrogenase: 126655827, 126657404, 126673145, 126680411.
* D-Glucono-1,5-lactone 6-phosphate <=> 6-Phospho-D-gluconate. D-Glucono-1,5-lactone 6-phosphate + H2O <=> 6-Phospho-D-gluconate (R02035, EC 3.1.1.31). Catalysed by 6-phosphogluconolactonase: 126665141, 126686538, 126686838, 126687474.
* 6-Phospho-D-gluconate <=> D-Ribulose 5-phosphate. 6-Phospho-D-gluconate + NADP+ <=> D-Ribulose 5-phosphate + CO2 + NADPH + H+ (R01528, EC 1.1.1.44). Catalysed by 6-phosphogluconate dehydrogenase: 126677255, 126679601.
* 6-Phospho-D-gluconate <=> D-Ribulose 5-phosphate. 6-Phospho-D-gluconate + NAD+ <=> D-Ribulose 5-phosphate + CO2 + NADH + H+ (R10221, EC 1.1.1.343). Catalysed by 6-phosphogluconate dehydrogenase: 126677255, 126679601.
* beta-D-Glucose 6-phosphate <=> D-Glucono-1,5-lactone 6-phosphate. beta-D-Glucose 6-phosphate + NAD+ <=> D-Glucono-1,5-lactone 6-phosphate + NADH + H+ (R10907, EC 1.1.1.363). Catalysed by glucose-6-phosphate 1-dehydrogenase: 126655827, 126657404, 126673145, 126680411.
* alpha-D-Glucose 6-phosphate <=> beta-D-Fructose 6-phosphate (R02740, EC 5.3.1.9). Catalysed by glucose-6-phosphate isomerase: 126660945, 126668824.
* alpha-D-Glucose 6-phosphate <=> D-Fructose 6-phosphate (R13199, EC 5.3.1.9). Catalysed by glucose-6-phosphate isomerase: 126660945, 126668824.
* D-Glucose 1-phosphate <=> D-Glucose 6-phosphate (R08639, EC 5.4.2.2). Catalysed by phosphoglucomutase: 126673167, 126682120.
* D-Glucose 6-phosphate <=> D-Glucose. ATP + D-Glucose <=> ADP + D-Glucose 6-phosphate (R00299, EC 2.7.1.1). Catalysed by hexokinase: 126655094, 126665440, 126667858, 126668179, 126668476, 126672000, 126682297.
* D-Gluconic acid <=> 6-Phospho-D-gluconate. ATP + D-Gluconic acid <=> ADP + 6-Phospho-D-gluconate (R01737, EC 2.7.1.12). Catalysed by gluconokinase: 126655804.
* D-Glucose 6-phosphate <=> D-Fructose 6-phosphate (R00771, EC 5.3.1.9). Catalysed by glucose-6-phosphate isomerase: 126660945, 126668824.
* D-Glucose 6-phosphate <=> 1D-myo-Inositol 3-phosphate (R07324, EC 5.5.1.4). Catalysed by myo-inositol-1-phosphate synthase: 126655970.
* 1D-myo-Inositol 3-phosphate <=> myo-Inositol. 1D-myo-Inositol 3-phosphate + H2O <=> myo-Inositol + Orthophosphate (R01187, EC 3.1.3.25). Catalysed by myo-inositol-1(or 4)-monophosphatase: 126681038; inositol-phosphate phosphatase / L-galactose 1-phosphate phosphatase: 126664668; inositol-phosphate phosphatase / L-galactose 1-phosphate phosphatase / histidinol-phosphatase: 126683119.
* 1D-myo-Inositol 3-phosphate <=> myo-Inositol. ATP + myo-Inositol <=> ADP + 1D-myo-Inositol 3-phosphate (R07279, EC 2.7.1.64). Catalysed by 1D-myo-inositol 3-kinase: 126687123.
* Starch <=> D-Glucose 1-phosphate. Starch + Orthophosphate <=> Amylose + D-Glucose 1-phosphate (R02111, EC 2.4.1.1). Catalysed by glycogen phosphorylase: 126679473, 126679734, 126686494, 126687393; 4-alpha-glucanotransferase: 126655627, 126680095.
* Starch <=> Maltose + Dextrin. Starch <=> Dextrin + Maltose (R02112, EC 3.2.1.1, 3.2.1.2). Catalysed by alpha-amylase: 126661684, 126672271, 126677215, 126686432; beta-amylase: 126655581, 126668989, 126673385, 126682161, 126686440, 126688030.
* Maltodextrin <=> Maltose. Maltodextrin + H2O <=> Maltose (R11262, EC 3.2.1.1, 3.2.1.2). Catalysed by alpha-amylase: 126661684, 126672271, 126677215, 126686432; beta-amylase: 126655581, 126668989, 126673385, 126682161, 126686440, 126688030.
* alpha,alpha-Trehalose <=> D-Glucose. alpha,alpha-Trehalose + H2O <=> 2 D-Glucose (R00010, EC 3.2.1.28). Catalysed by alpha,alpha-trehalase: 126679240.
* Naringenin <=> Eriodictyol. Naringenin + [Reduced NADPH---hemoprotein reductase] + Oxygen <=> Eriodictyol + [Oxidized NADPH---hemoprotein reductase] + H2O (R02442, EC 1.14.14.82). Catalysed by flavonoid 3'-monooxygenase: 126675484.
* Eriodictyol <=> Taxifolin. Eriodictyol + 2-Oxoglutarate + Oxygen <=> Taxifolin + Succinate + CO2 (R03640, EC 1.14.11.9). Catalysed by naringenin 3-dioxygenase: 126679253.
* Taxifolin <=> Quercetin. Taxifolin + 2-Oxoglutarate + Oxygen <=> Quercetin + Succinate + CO2 + H2O (R02160, EC 1.14.20.6). Catalysed by flavonol synthase: 126664801, 126665087, 126671736.
* Isoquercitrin <=> Rutin. Isoquercitrin + UDP-L-rhamnose <=> Rutin + UDP (R04900, EC 2.4.1.159). Catalysed by flavonol-3-O-glucoside L-rhamnosyltransferase: 126666028.
* Isoquercitrin <=> Quercetin 3-O-beta-D-glucosyl-(1->2)-beta-D-glucoside. Isoquercitrin + UDP-glucose <=> Quercetin 3-O-beta-D-glucosyl-(1->2)-beta-D-glucoside + UDP (R06812, EC 2.4.1.239). Catalysed by flavonol-3-O-glucoside/galactoside glucosyltransferase: 126664445, 126664448.
* Dihydromyricetin <=> Myricetin. Dihydromyricetin + 2-Oxoglutarate + Oxygen <=> Myricetin + Succinate + CO2 + H2O (R06539, EC 1.14.20.6). Catalysed by flavonol synthase: 126664801, 126665087, 126671736.
* Pentahydroxyflavanone <=> Dihydromyricetin. Pentahydroxyflavanone + 2-Oxoglutarate + Oxygen <=> Dihydromyricetin + Succinate + CO2 (R05039, EC 1.14.11.9). Catalysed by naringenin 3-dioxygenase: 126679253.
* Eriodictyol <=> Luteolin. Eriodictyol + [Reduced NADPH---hemoprotein reductase] + Oxygen <=> Luteolin + [Oxidized NADPH---hemoprotein reductase] + 2 H2O (R12279, EC 1.14.19.76). Catalysed by flavone synthase II: 126654554.
* Apigenin <=> Luteolin. Apigenin + [Reduced NADPH---hemoprotein reductase] + Oxygen <=> Luteolin + [Oxidized NADPH---hemoprotein reductase] + H2O (R06537, EC 1.14.14.82). Catalysed by flavonoid 3'-monooxygenase: 126675484.
* Naringenin <=> Apigenin. Naringenin + [Reduced NADPH---hemoprotein reductase] + Oxygen <=> Apigenin + [Oxidized NADPH---hemoprotein reductase] + 2 H2O (R12278, EC 1.14.19.76). Catalysed by flavone synthase II: 126654554.
* Succinate <=> Succinyl-CoA. GTP + Succinate + CoA <=> GDP + Orthophosphate + Succinyl-CoA (R00432, EC 6.2.1.4). Catalysed by succinyl-CoA synthetase alpha subunit: 126669174; succinyl-CoA synthetase beta subunit: 126655325.
* Succinate <=> Succinyl-CoA. ITP + Succinate + CoA <=> IDP + Orthophosphate + Succinyl-CoA (R00727, EC 6.2.1.4). Catalysed by succinyl-CoA synthetase alpha subunit: 126669174; succinyl-CoA synthetase beta subunit: 126655325.
* Succinate <=> Fumarate. Quinone + Succinate <=> Hydroquinone + Fumarate (R02164, EC 1.3.5.1). Catalysed by succinate dehydrogenase (ubiquinone) flavoprotein subunit: 126679895; succinate dehydrogenase (ubiquinone) iron-sulfur subunit: 126656729, 126682845.
* O-Phospho-L-homoserine <=> L-Cystathionine. O-Phospho-L-homoserine + L-Cysteine <=> L-Cystathionine + Orthophosphate (R13363, EC 2.5.1.160). Catalysed by plant cystathionine gamma-synthase: 126677204.
* L-Threonine <=> Glycine. L-Threonine <=> Glycine + Acetaldehyde (R00751, EC 4.1.2.48). Catalysed by threonine aldolase: 126675425.
* L-Threonine <=> 2-Oxobutanoate. L-Threonine <=> 2-Oxobutanoate + Ammonia (R00996, EC 4.3.1.19). Catalysed by threonine dehydratase: 126678035.
* Daidzein <=> 2'-Hydroxydaidzein. Daidzein + [Reduced NADPH---hemoprotein reductase] + Oxygen <=> 2'-Hydroxydaidzein + [Oxidized NADPH---hemoprotein reductase] + H2O (R06606, EC 1.14.14.90). Catalysed by isoflavone/4'-methoxyisoflavone 2'-hydroxylase: 126655687, 126656037, 126656038, 126656039, 126656040, 126656067, 126659953, 126661871, 126670263, 126674377, 126680374, 126686075.

Name of this pathway: Biosynthesis of secondary metabolites - Mercurialis annua (annual mercury)
KEGG pathway mean01110
